585528.11 (emmamglass/Gardnerella_Pangenome): Transport
Organism: Gardnerella vaginalis ATCC 14018 = JCM 11026
41 reactions.
The model file names no subsystems; reactions are grouped by the subsystem or pathway that their identifiers have in BiGG, VMH, KEGG or MetaCyc, so a group may be only a fragment of its pathway.

- 3MOP [extracellular] <-> 3MOP [cytosol]. 3Mop Reversible Trasport, no gene assigned.
- 4MOP [extracellular] <-> 4MOP [cytosol]. rxn11318, no gene assigned.
- methymenaquinol 7 [extracellular] + 2 Co3+ [extracellular] <-> methylmenaquinone 7 [cytosol] + 2 H+ [cytosol] + 2 Co2+ [cytosol]. Co(III) Reductase: S. oneidensis, no gene assigned.
- H+ [extracellular] + Co2+ [extracellular] <-> H+ [cytosol] + Co2+ [cytosol]. cobalt (Co+2) transport out via proton antiport (periplasm), no gene assigned.
- Tetrathionate [extracellular] + methymenaquinol 7 [extracellular] <-> 2 H2S2O3 [cytosol] + methylmenaquinone 7 [cytosol]. Tetrathionate Reductase, no gene assigned.
- Manganese(IV) oxide [extracellular] + 2 H+ [extracellular] + methymenaquinol 7 [extracellular] <-> Mn2+ [cytosol] + 2 H2O [cytosol] + methylmenaquinone 7 [cytosol]. Manganese oxide reductase, no gene assigned.
- Mn2+ [extracellular] + H+ [extracellular] <-> Mn2+ [cytosol] + H+ [cytosol]. manganese transport in via proton symport (EC 2.A.55.-.-), no gene assigned.
- 2 H+ [extracellular] + K+ [extracellular] <-> K+ [cytosol] + 2 H+ [cytosol]. electrogenic potassium:proton antiport, no gene assigned.
- FADH2 [extracellular] <-> FADH2 [cytosol]. Intracellular_FADH2_transport, no gene assigned.
- Dethiobiotin [extracellular] <-> Dethiobiotin [cytosol]. Transport of dethiobiotin, mitochondrial, no gene assigned.
- 2 H+ [extracellular] + 2 L-Histidine [extracellular] <-> 2 H+ [cytosol] + 2 L-Histidine [cytosol]. Cotransport of L-histidine and H+, no gene assigned.
- Histidine [extracellular] + H+ [extracellular] <-> H+ [cytosol] + L-Histidine [cytosol]. rxn11327, no gene assigned.
- TPP [extracellular] <-> TPP [cytosol]. thiamin diphosphate transport, no gene assigned.
- Ubiquinone-8 [extracellular] <-> Ubiquinone-8 [cytosol]. -, no gene assigned.
- Squalene 2,3-oxide [extracellular] <-> Squalene 2,3-oxide [cytosol]. Squalene-2,3-epoxide endoplamic reticular transport, no gene assigned.
- Ca2+ [extracellular] + H+ [extracellular] <-> Ca2+ [cytosol] + H+ [cytosol]. calcium transport in/out via proton antiporter (EC 2.A.19.-.-), no gene assigned.
- 10 NADH [cytosol] + 45 H+ [extracellular] + 10 Ubiquinone-8 [extracellular] <-> 10 Ubiquinol-8 [cytosol] + 10 NAD [cytosol] + 35 H+ [cytosol]. NADH dehydrogenase (ubiquinone-8 & 3.5 protons), no gene assigned.
- 4 H+ [extracellular] <-> 4 H+ [cytosol]. RXN0-5267.cp, no gene assigned.
- 2 H+ [extracellular] + Mg [extracellular] <-> 2 H+ [cytosol] + Mg [cytosol]. magnesium (Mg+2) transport in/out via proton antiport (periplasm), no gene assigned.
- 3 H+ [extracellular] + 2 Na+ [extracellular] <-> 3 H+ [cytosol] + 2 Na+ [cytosol]. sodium proton antiporter (H:NA is 1.5) (periplasm), no gene assigned.
- L-Glutamate [extracellular] + L-Aspartate [extracellular] <-> L-Glutamate [cytosol] + L-Aspartate [cytosol]. aspartate-glutamate peroxisomal shuttle, no gene assigned.
- L-Glutamate [extracellular] + L-Proline [extracellular] <-> L-Glutamate [cytosol] + L-Proline [cytosol]. -, no gene assigned.
- L-Threonine [extracellular] <-> L-Threonine [cytosol]. L-threonine transport via diffusion (extracellular to periplasm), no gene assigned.
- 2 L-Serine [extracellular] + 2 H+ [extracellular] <-> 2 L-Serine [cytosol] + 2 H+ [cytosol]. Cotransport of L-serine and H+, no gene assigned.
- L-Asparagine [extracellular] <-> L-Asparagine [cytosol]. Trans-Rxnbwi-115362.Ce.Maizeexp.Asn_Asn, no gene assigned.
- L-Valine [extracellular] + Na+ [extracellular] <-> L-Valine [cytosol] + Na+ [cytosol]. L-Valine Transport In Via Sodium Symport, no gene assigned.
- 2 H+ [extracellular] + 2 L-Cysteine [extracellular] <-> 2 H+ [cytosol] + 2 L-Cysteine [cytosol]. Cotransport of L-cysteine and H+, no gene assigned.
- L-Tyrosine [extracellular] <-> L-Tyrosine [cytosol]. L-tyrosine transport via diffusion (extracellular to periplasm), no gene assigned.
- N2 [extracellular] <-> N2 [cytosol]. Nitrogen exchange, diffusion, no gene assigned.
- 2 L-Alanine [extracellular] + 2 H+ [extracellular] <-> 2 L-Alanine [cytosol] + 2 H+ [cytosol]. Cotransport of L-alanine and H+, no gene assigned.
- 2 Glycine [extracellular] + 2 H+ [extracellular] <-> 2 Glycine [cytosol] + 2 H+ [cytosol]. Cotransport of L-glycine and H+, no gene assigned.
- 2 L-Methionine [extracellular] + 2 H+ [extracellular] <-> 2 L-Methionine [cytosol] + 2 H+ [cytosol]. Cotransport of L-methionine and H+, no gene assigned.
- 2 H+ [extracellular] + 2 L-Leucine [extracellular] <-> 2 H+ [cytosol] + 2 L-Leucine [cytosol]. Cotransport of L-leucine and H+, no gene assigned.
- L-Lysine [extracellular] <-> L-Lysine [cytosol]. L-lysine transport via diffusion (extracellular to periplasm), no gene assigned.
- 2 L-Phenylalanine [extracellular] + 2 H+ [extracellular] <-> 2 L-Phenylalanine [cytosol] + 2 H+ [cytosol]. Cotransport of L-phenylalanine and H+, no gene assigned.
- H+ [extracellular] <-> GDP [cytosol] + GTP [cytosol] + H+ [cytosol]. GTP/GDP translocase, mitochondrial (electroneutral), no gene assigned.
- D-Glucose [extracellular] + Phosphoenolpyruvate [cytosol] -> Pyruvate [cytosol] + D-glucose-6-phosphate [cytosol]. D-glucose transport via PEP:Pyr PTS (periplasm), no gene assigned.
- 2 Cl- [extracellular] + H+ [extracellular] <-> H+ [cytosol] + 2 Cl- [cytosol]. Chloride/Proton Antiport, no gene assigned.
- L-Tryptophan [extracellular] + H+ [extracellular] <-> L-Tryptophan [cytosol] + H+ [cytosol]. Trans-Rxnbwi-115637.Ce.Maizeexp.Trp_Trp (EC 2.A.3.1.-), no gene assigned.
- L-Isoleucine [extracellular] + Na+ [extracellular] <-> L-Isoleucine [cytosol] + Na+ [cytosol]. L-Isoleucine Transport In Via Sodium Symport, no gene assigned.
- L-Arginine [extracellular] + L-Glutamine [extracellular] <-> L-Arginine [cytosol] + L-Glutamine [cytosol]. sodium independent glutamine/arginine exchange, no gene assigned.